iCW773_exchangefunction_psilocybin (27410/group-assignment-2021-Group-13-Psilocybin-production-in-Corynebacterium-glutamicum), a genome-scale metabolic model of Corynebacterium glutamicum ATCC 13032: subsystems with one or two reactions
The model file names no subsystems; reactions are grouped by the subsystem or pathway that their identifiers have in BiGG, VMH, KEGG or MetaCyc, so a group may be only a fragment of its pathway.

1. betaine-aldehyde dehydrogenase, EC 1.2.1.8
   Betaine aldehyde + H2O + NAD+ → Glycine betaine + 2 H+ + NADH  (cytosol)
   Genes: cg0637 Closed in the default model.
Subsystem: Glycine, serine and threonine metabolism

1. betaine-aldehyde dehydrogenase, EC 1.2.1.8
   Betaine aldehyde + H2O + NADP+ → Glycine betaine + 2 H+ + NADPH  (cytosol)
   Genes: cg0637 Closed in the default model.
Subsystem: Alternate Carbon and Nitrogen source, Amines and Polyamines Metabolism

1. HCO3 equilibration reaction, EC 4.2.1.1
   CO2 + H2O → H+ + Bicarbonate  (cytosol)
   Genes: cg2954
Subsystem: Butanoate metabolism

1. sulfite reductase (NADPH2)
   5 H+ + 3 NADPH + Sulfite → 3 H2O + Hydrogen sulfide + 3 NADP+  (cytosol)
   Genes: cg3118 and cg3119
Subsystem: Sulfur metabolism

1. Biotin carboxylase, EC 6.3.4.14, 6.4.1.1
   ATP + Holo-[carboxylase] + CO2 + H2O → ADP + carboxybiotin-carboxyL_carrier protein + 2 H+ + Phosphate  (cytosol) Closed in the default model.
Subsystem: Fatty acid biosynthesis

1. glycerate kinase, EC 2.7.1.31
   ATP + (R)-Glycerate → 3-Phospho D glycerate + ADP + H+  (cytosol)
   Genes: cg2283 Closed in the default model.
Subsystem: Glyoxylate Metabolism

1. myo-inositol 1-phosphate synthase, EC 5.5.1.4
   D_Glucose 6-phosphate → 1D_myo-Inositol 3-phosphate  (cytosol)
   Genes: cg3323 Closed in the default model.
Subsystem: Inositol phosphate metabolism

1. UDP-3-O-(3-hydroxymyristoyl)glucosamine acyltransferase, EC 2.3.1.191
   (R)-3-HydroxytetradecanoyL_[acyL_carrier protein] + UDP-3-O-(3-hydroxytetradecanoyl) D glucosamine → acyl carrier protein + H+ + UDP-2,3_Bis(3-hydroxytetradecanoyl)glucosamine  (cytosol)
   Genes: cg1578 or cg2472 or cg3050 or cg3163 or cg3200 Closed in the default model.
2. UDP-N-acetylglucosamine acyltransferase, EC 2.3.1.129
   (R)-3-HydroxytetradecanoyL_[acyL_carrier protein] + UDP-N-acetyL D glucosamine → acyl carrier protein + UDP-3-O-(3-hydroxytetradecanoyl)-N-acetylglucosamine  (cytosol)
   Genes: cg1578 or cg2472 or cg3050 or cg3163 or cg3200 Closed in the default model.
Subsystem: Lipopolysaccharide Biosynthesis / Recycling

1. hydroxyacylglutathione hydrolase, EC 3.1.2.6
   H2O + (R) S Lactoylglutathione → Reduced glutathione + H+ + D_Lactate  (cytosol)
   Genes: cg0071 Closed in the default model.
2. lactoylglutathione lyase, EC 4.4.1.5
   Reduced glutathione + Methylglyoxal → (R) S Lactoylglutathione  (cytosol)
   Genes: cg1073 Closed in the default model.
Subsystem: Methylglyoxal Metabolism

1. N-AcetyL_D_glucosamine(anhydrous)N-AcetylmuramyL_tetrapeptide amidase
   N-Acetyl-D-glucosamine(anhydrous)N-Acetylmuramyl-tetrapeptide + H2O → L alanine D glutamate Meso-2,6 Diaminoheptanedioate D alanine + N-AcetyL_D_glucosamine(anhydrous)N-Acetylmuramic acid  (cytosol)
   Genes: cg0789 Closed in the default model.
Subsystem: Murein Recycling

1. adenylate kinase, EC 2.7.4.3
   ATP + dAMP ⇌ ADP + dADP  (cytosol)
   Genes: cg0648
Subsystem: Nucleotide Metabolism

1. nucleoside-triphosphatase (ATP), EC 3.6.1.15, 3.6.1.3, 3.6.1.5
   ATP + H2O → ADP + H+ + Phosphate  (cytosol)
2. ATP maintenance requirement, EC 3.6.1.15, 3.6.1.3, 3.6.1.5
   ATP + H2O → ADP + H+ + Phosphate  (cytosol)
Subsystem: Biomass and maintenance functions

1. catalase, EC 1.11.1.21, 1.11.1.6
   2 Hydrogen peroxide → 2 H2O + O2  (cytosol)
   Genes: cg0310 Closed in the default model.
2. superoxide dismutase, EC 1.15.1.1
   2 H+ + 2 Superoxide anion → Hydrogen peroxide + O2  (cytosol)
   Genes: cg3237 Closed in the default model.
Subsystem: ROS Detoxification

1. polyphosphate kinase
   ATP + Phosphate ⇌ ADP + Diphosphate  (cytosol)
Subsystem: Respiration